# Cardiolipin Biosynthesis CL(18:1(9Z)/20:4(5Z,8Z,11Z,14Z)/20:4(8Z,11Z,14Z,17Z)/20:4(8Z,11Z,14Z,17Z)) (SMP0085025, PW086043)

Organism: Caenorhabditis elegans
Category: Metabolite Pathway / Metabolic

## Description
Cardiolipin (CL) is an important component of the inner mitochondrial membrane where it constitutes about 20% of the total lipid composition. It is essential for the optimal function of numerous enzymes that are involved in mitochondrial energy metabolism (Wikipedia). Cardiolipin biosynthesis occurs mainly in the mitochondria, but there also exists an alternative synthesis route for CDP-diacylglycerol that takes place in the endoplasmic reticulum. This second route may supplement this pathway. All membrane-localized enzymes are coloured dark green in the image. First, dihydroxyacetone phosphate (or glycerone phosphate) from glycolysis is used by the cytosolic enzyme glycerol-3-phosphate dehydrogenase [NAD(+)] to synthesize sn-glycerol 3-phosphate. Second, the mitochondrial outer membrane enzyme glycerol-3-phosphate acyltransferase esterifies an acyl-group to the sn-1 position of sn-glycerol 3-phosphate to form 1-acyl-sn-glycerol 3-phosphate (lysophosphatidic acid or LPA). Third, the enzyme 1-acyl-sn-glycerol-3-phosphate acyltransferase converts LPA into phosphatidic acid (PA or 1,2-diacyl-sn-glycerol 3-phosphate) by esterifying an acyl-group to the sn-2 position of the glycerol backbone. PA is then transferred to the inner mitochondrial membrane to continue cardiolipin synthesis. Fourth, magnesium-dependent phosphatidate cytidylyltransferase catalyzes the conversion of PA into CDP-diacylglycerol. Fifth, CDP-diacylglycerol--glycerol-3-phosphate 3-phosphatidyltransferase synthesizes phosphatidylglycerophosphate (PGP). Sixth, phosphatidylglycerophosphatase and protein-tyrosine phosphatase dephosphorylates PGP to form phosphatidylglycerol (PG). Last, cardiolipin synthase catalyzes the synthesis of cardiolipin by transferring a phosphatidyl group from a second CDP-diacylglycerol to PG.

## Reactions and transport
1. NADH + Dihydroxyacetone phosphate + Hydrogen Ion => NAD + Glycerol 3-phosphate; enzyme: Glycerol-3-phosphate dehydrogenase [NAD(+)], cytoplasmic (gpdh-2)
2. Oleoyl-CoA + Glycerol 3-phosphate => Coenzyme A + LPA(18:1(9Z)/0:0); enzyme: Probable glycerol-3-phosphate acyltransferase, mitochondrial (acl-6)
3. LPA(18:1(9Z)/0:0) + Arachidonyl-CoA => Coenzyme A + PA(18:1(9Z)/20:4(5Z,8Z,11Z,14Z)); enzyme: Putative 1-acyl-sn-glycerol-3-phosphate acyltransferase acl-1 (acl-1)
4. Transport: PA(18:1(9Z)/20:4(5Z,8Z,11Z,14Z)) [Mitochondrial Outer Membrane] => PA(18:1(9Z)/20:4(5Z,8Z,11Z,14Z)) [Mitochondrial Inner Membrane]
5. PA(18:1(9Z)/20:4(5Z,8Z,11Z,14Z)) + Cytidine triphosphate => CDP-DG(18:1(9Z)/20:4(5Z,8Z,11Z,14Z)) + Pyrophosphate; enzyme: Phosphatidate cytidylyltransferase (cdgs-1); EC 2.7.7.41
6. CDP-DG(18:1(9Z)/20:4(5Z,8Z,11Z,14Z)) + Glycerol 3-phosphate => Cytidine monophosphate + PGP(18:1(9Z)/20:4(5Z,8Z,11Z,14Z)); enzyme: CDP-diacylglycerol--glycerol-3-phosphate 3-phosphatidyltransferase (pgs-1); EC 2.7.8.5
7. Water + PGP(18:1(9Z)/20:4(5Z,8Z,11Z,14Z)) => Phosphate + PG(18:1(9Z)/20:4(5Z,8Z,11Z,14Z)); enzyme: Uncharacterized protein (F13D11.3)
8. CDP-DG(20:4(8Z,11Z,14Z,17Z)/20:4(8Z,11Z,14Z,17Z)) + PG(18:1(9Z)/20:4(5Z,8Z,11Z,14Z)) => Cytidine monophosphate + CL(18:1(9Z)/20:4(5Z,8Z,11Z,14Z)/20:4(8Z,11Z,14Z,17Z)/20:4(8Z,11Z,14Z,17Z)); enzyme: Probable cardiolipin synthase (CMP-forming) (crls-1)

## Linked pathways
Glycolysis via Dihydroxyacetone phosphate

## Proteins
Probable glycerol-3-phosphate dehydrogenase 2 (gpdh-2, P34517); Probable cardiolipin synthase (CMP-forming) (crls-1, O01916); Uncharacterized protein (F13D11.3, Q19388); CDP-diacylglycerol--glycerol-3-phosphate 3-phosphatidyltransferase (pgs-1, Q9BL79); Phosphatidate cytidylyltransferase (cdgs-1, P53439); Putative 1-acyl-sn-glycerol-3-phosphate acyltransferase acl-1 (acl-1, Q93841); Probable glycerol-3-phosphate acyltransferase, mitochondrial (acl-6, Q22949)

## Metabolites
Arachidonyl-CoA; CDP-DG(18:1(9Z)/20:4(5Z,8Z,11Z,14Z)); CDP-DG(20:4(8Z,11Z,14Z,17Z)/20:4(8Z,11Z,14Z,17Z)); CL(18:1(9Z)/20:4(5Z,8Z,11Z,14Z)/20:4(8Z,11Z,14Z,17Z)/20:4(8Z,11Z,14Z,17Z)); Coenzyme A; Cytidine monophosphate; Cytidine triphosphate; Dihydroxyacetone phosphate; Glycerol 3-phosphate; Hydrogen Ion; LPA(18:1(9Z)/0:0); NAD; NADH; Oleoyl-CoA; PA(18:1(9Z)/20:4(5Z,8Z,11Z,14Z)); PG(18:1(9Z)/20:4(5Z,8Z,11Z,14Z)); PGP(18:1(9Z)/20:4(5Z,8Z,11Z,14Z)); Phosphate; Pyrophosphate; Water

## References
PMID 22409430, PMID 28978773, PMID 26121959, PMID 7906398, PMID 9851916, PMID 24449268